Lu2021_Ylipolytica_MODEL2109130007 (rpazuki/Organisms-Of-Interest): Endocytosis
Organism: an organism or community that the file does not name
24 reactions and 2 genes.

1. PI 4-P 5-kinase (1-16:0, 2-16:1), nucleus (r_2860), EC 2.7.1.68
   ATP + 1-phosphatidyl-1D-myo-inositol 4-phosphate (1-16:0, 2-16:1) -> ADP + H+ + 1-phosphatidyl-1D-myo-inositol 4,5-bisphosphate (1-16:0, 2-16:1)  (nucleus)
   Genes: YDR208W [Yarrowia_lipolytica@Seq_294]
   Evidence: PMID 22345606

2. PI 4-P 5-kinase (1-16:1, 2-16:1), nucleus (r_2861), EC 2.7.1.68
   ATP + 1-phosphatidyl-1D-myo-inositol 4-phosphate (1-16:1, 2-16:1) -> ADP + H+ + 1-phosphatidyl-1D-myo-inositol 4,5-bisphosphate (1-16:1, 2-16:1)  (nucleus)
   Genes: YDR208W [Yarrowia_lipolytica@Seq_294]
   Evidence: PMID 22345606

3. PI 4-P 5-kinase (1-18:0, 2-16:1), nucleus (r_2862), EC 2.7.1.68
   ATP + 1-phosphatidyl-1D-myo-inositol 4-phosphate (1-18:0, 2-16:1) -> ADP + H+ + 1-phosphatidyl-1D-myo-inositol 4,5-bisphosphate (1-18:0, 2-16:1)  (nucleus)
   Genes: YDR208W [Yarrowia_lipolytica@Seq_294]
   Evidence: PMID 22345606

4. PI 4-P 5-kinase (1-18:1, 2-16:1), nucleus (r_2863), EC 2.7.1.68
   ATP + 1-phosphatidyl-1D-myo-inositol 4-phosphate (1-18:1, 2-16:1) -> ADP + H+ + 1-phosphatidyl-1D-myo-inositol 4,5-bisphosphate (1-18:1, 2-16:1)  (nucleus)
   Genes: YDR208W [Yarrowia_lipolytica@Seq_294]
   Evidence: PMID 22345606

5. PI 4-P 5-kinase (1-16:0, 2-18:1), nucleus (r_2864), EC 2.7.1.68
   ATP + 1-phosphatidyl-1D-myo-inositol 4-phosphate (1-16:0, 2-18:1) -> ADP + H+ + 1-phosphatidyl-1D-myo-inositol 4,5-bisphosphate (1-16:0, 2-18:1)  (nucleus)
   Genes: YDR208W [Yarrowia_lipolytica@Seq_294]
   Evidence: PMID 22345606

6. PI 4-P 5-kinase (1-16:1, 2-18:1), nucleus (r_2865), EC 2.7.1.68
   ATP + 1-phosphatidyl-1D-myo-inositol 4-phosphate (1-16:1, 2-18:1) -> ADP + H+ + 1-phosphatidyl-1D-myo-inositol 4,5-bisphosphate (1-16:1, 2-18:1)  (nucleus)
   Genes: YDR208W [Yarrowia_lipolytica@Seq_294]
   Evidence: PMID 22345606

7. PI 4-P 5-kinase (1-18:0, 2-18:1), nucleus (r_2866), EC 2.7.1.68
   ATP + 1-phosphatidyl-1D-myo-inositol 4-phosphate (1-18:0, 2-18:1) -> ADP + H+ + 1-phosphatidyl-1D-myo-inositol 4,5-bisphosphate (1-18:0, 2-18:1)  (nucleus)
   Genes: YDR208W [Yarrowia_lipolytica@Seq_294]
   Evidence: PMID 22345606

8. PI 4-P 5-kinase (1-18:1, 2-18:1), nucleus (r_2867), EC 2.7.1.68
   ATP + 1-phosphatidyl-1D-myo-inositol 4-phosphate (1-18:1, 2-18:1) -> ADP + H+ + 1-phosphatidyl-1D-myo-inositol 4,5-bisphosphate (1-18:1, 2-18:1)  (nucleus)
   Genes: YDR208W [Yarrowia_lipolytica@Seq_294]
   Evidence: PMID 22345606

9. PI 4-P 5-kinase (1-16:0, 2-16:1), cell envelope (r_2868), EC 2.7.1.68
   ATP + 1-phosphatidyl-1D-myo-inositol 4-phosphate (1-16:0, 2-16:1) -> H+ + ADP + 1-phosphatidyl-1D-myo-inositol 4,5-bisphosphate (1-16:0, 2-16:1)  (cell envelope)
   Genes: YDR208W [Yarrowia_lipolytica@Seq_294]
   Evidence: PMID 22345606

10. PI 4-P 5-kinase (1-16:1, 2-16:1), cell envelope (r_2869), EC 2.7.1.68
   ATP + 1-phosphatidyl-1D-myo-inositol 4-phosphate (1-16:1, 2-16:1) -> H+ + ADP + 1-phosphatidyl-1D-myo-inositol 4,5-bisphosphate (1-16:1, 2-16:1)  (cell envelope)
   Genes: YDR208W [Yarrowia_lipolytica@Seq_294]
   Evidence: PMID 22345606

11. PI 4-P 5-kinase (1-18:0, 2-16:1), cell envelope (r_2870), EC 2.7.1.68
   ATP + 1-phosphatidyl-1D-myo-inositol 4-phosphate (1-18:0, 2-16:1) -> H+ + ADP + 1-phosphatidyl-1D-myo-inositol 4,5-bisphosphate (1-18:0, 2-16:1)  (cell envelope)
   Genes: YDR208W [Yarrowia_lipolytica@Seq_294]
   Evidence: PMID 22345606

12. PI 4-P 5-kinase (1-18:1, 2-16:1), cell envelope (r_2871), EC 2.7.1.68
   ATP + 1-phosphatidyl-1D-myo-inositol 4-phosphate (1-18:1, 2-16:1) -> H+ + ADP + 1-phosphatidyl-1D-myo-inositol 4,5-bisphosphate (1-18:1, 2-16:1)  (cell envelope)
   Genes: YDR208W [Yarrowia_lipolytica@Seq_294]
   Evidence: PMID 22345606

13. PI 4-P 5-kinase (1-16:0, 2-18:1), cell envelope (r_2872), EC 2.7.1.68
   ATP + 1-phosphatidyl-1D-myo-inositol 4-phosphate (1-16:0, 2-18:1) -> H+ + ADP + 1-phosphatidyl-1D-myo-inositol 4,5-bisphosphate (1-16:0, 2-18:1)  (cell envelope)
   Genes: YDR208W [Yarrowia_lipolytica@Seq_294]
   Evidence: PMID 22345606

14. PI 4-P 5-kinase (1-16:1, 2-18:1), cell envelope (r_2873), EC 2.7.1.68
   ATP + 1-phosphatidyl-1D-myo-inositol 4-phosphate (1-16:1, 2-18:1) -> H+ + ADP + 1-phosphatidyl-1D-myo-inositol 4,5-bisphosphate (1-16:1, 2-18:1)  (cell envelope)
   Genes: YDR208W [Yarrowia_lipolytica@Seq_294]
   Evidence: PMID 22345606

15. PI 4-P 5-kinase (1-18:0, 2-18:1), cell envelope (r_2874), EC 2.7.1.68
   ATP + 1-phosphatidyl-1D-myo-inositol 4-phosphate (1-18:0, 2-18:1) -> H+ + ADP + 1-phosphatidyl-1D-myo-inositol 4,5-bisphosphate (1-18:0, 2-18:1)  (cell envelope)
   Genes: YDR208W [Yarrowia_lipolytica@Seq_294]
   Evidence: PMID 22345606

16. PI 4-P 5-kinase (1-18:1, 2-18:1), cell envelope (r_2875), EC 2.7.1.68
   ATP + 1-phosphatidyl-1D-myo-inositol 4-phosphate (1-18:1, 2-18:1) -> H+ + ADP + 1-phosphatidyl-1D-myo-inositol 4,5-bisphosphate (1-18:1, 2-18:1)  (cell envelope)
   Genes: YDR208W [Yarrowia_lipolytica@Seq_294]
   Evidence: PMID 22345606

17. PC phospholipase D (1-16:0, 2-16:1), cell envelope (r_3104), EC 3.1.4.4
   phosphatidylcholine (1-16:0, 2-16:1) + H2O -> choline + H+ + phosphatidate (1-16:0, 2-16:1)  (cell envelope)
   Genes: YKR031C [Yarrowia_lipolytica@Seq_2576]
   Evidence: PMID 22345606

18. PC phospholipase D (1-16:1, 2-16:1), cell envelope (r_3105), EC 3.1.4.4
   H2O + phosphatidylcholine (1-16:1, 2-16:1) -> choline + H+ + phosphatidate (1-16:1, 2-16:1)  (cell envelope)
   Genes: YKR031C [Yarrowia_lipolytica@Seq_2576]
   Evidence: PMID 22345606

19. PC phospholipase D (1-18:0, 2-16:1), cell envelope (r_3106), EC 3.1.4.4
   H2O + phosphatidylcholine (1-18:0, 2-16:1) -> choline + H+ + phosphatidate (1-18:0, 2-16:1)  (cell envelope)
   Genes: YKR031C [Yarrowia_lipolytica@Seq_2576]
   Evidence: PMID 22345606

20. PC phospholipase D (1-18:1, 2-16:1), cell envelope (r_3107), EC 3.1.4.4
   H2O + phosphatidylcholine (1-18:1, 2-16:1) -> choline + H+ + phosphatidate (1-18:1, 2-16:1)  (cell envelope)
   Genes: YKR031C [Yarrowia_lipolytica@Seq_2576]
   Evidence: PMID 22345606

21. PC phospholipase D (1-16:0, 2-18:1), cell envelope (r_3108), EC 3.1.4.4
   H2O + phosphatidylcholine (1-16:0, 2-18:1) -> choline + H+ + phosphatidate (1-16:0, 2-18:1)  (cell envelope)
   Genes: YKR031C [Yarrowia_lipolytica@Seq_2576]
   Evidence: PMID 22345606

22. PC phospholipase D (1-16:1, 2-18:1), cell envelope (r_3109), EC 3.1.4.4
   H2O + phosphatidylcholine (1-16:1, 2-18:1) -> choline + H+ + phosphatidate (1-16:1, 2-18:1)  (cell envelope)
   Genes: YKR031C [Yarrowia_lipolytica@Seq_2576]
   Evidence: PMID 22345606

23. PC phospholipase D (1-18:0, 2-18:1), cell envelope (r_3110), EC 3.1.4.4
   H2O + phosphatidylcholine (1-18:0, 2-18:1) -> choline + H+ + phosphatidate (1-18:0, 2-18:1)  (cell envelope)
   Genes: YKR031C [Yarrowia_lipolytica@Seq_2576]
   Evidence: PMID 22345606

24. PC phospholipase D (1-18:1, 2-18:1), cell envelope (r_3111), EC 3.1.4.4
   H2O + phosphatidylcholine (1-18:1, 2-18:1) -> choline + H+ + phosphatidate (1-18:1, 2-18:1)  (cell envelope)
   Genes: YKR031C [Yarrowia_lipolytica@Seq_2576]
   Evidence: PMID 22345606

Genes: YDR208W, YKR031C